999409.3 (emmamglass/ProbioticsAndWomensHealth): Porphyrin and chlorophyll metabolism
Organism: [Clostridium] clostridioforme 90B1
41 reactions and 44 genes.
The model file names no subsystems; reactions are grouped by the subsystem or pathway that their identifiers have in BiGG, VMH, KEGG or MetaCyc, so a group may be only a fragment of its pathway.
Gene identifiers with a prefix, such as pvi:Cvib_0283, appear to be sequence matches in KEGG and can belong to other species.

- Protochlorophyllide + H2O + ATP + H+ ⇌ Chlorophyllide + ADP + Phosphate in the cytosol. Atp-Dependent Ferredoxin:Protochlorophyllide-A 7,8-Oxidoreductase (EC 1.18.-.-, 1.3.7.7), encoded by pvi:Cvib_0283 or clz:BIU88_11990.
- Cobalt-precorrin 8 ⇌ Cobyrinate + H+ in the cytosol. precorrin-8X methylmutase (EC 5.4.1.2, 5.4.99.60), encoded by lacy:A4V08_34010.
- 2 H2O + 2 ATP + 2 L-Glutamine + Cobyrinate ⇌ Cob(II)yrinate diamide + 2 ADP + 2 Phosphate + 2 L-Glutamate + 2 H+ in the cytosol. Cobyrinate:L-Glutamine Amido-Ligase (Adp-Forming) (EC 6.3.5.11), encoded by lacy:A4V08_33970.
- 2 H2O + 2 ATP + 2 L-Glutamine + Hydrogenobyrinate ⇌ Hydrogenobyrinate diamide + 2 ADP + 2 Phosphate + 2 L-Glutamate + 2 H+ in the cytosol. rxn06887 (EC 6.3.5.9), encoded by lacy:A4V08_33970.
- 4 H2O + 4 ATP + 4 L-Glutamine + Adenosyl cobyrinate diamide ⇌ Adenosylcobyric acid + 4 ADP + 4 Phosphate + 4 L-Glutamate + 4 H+ in the cytosol. adenosylcobyric acid synthase (glutamine-hydrolysing) (EC 6.3.5.10), encoded by lacy:A4V08_34005.
- (R)-1-Aminopropan-2-yl phosphate + Adenosylcobyric acid + ATP ⇌ Adenosyl cobinamide phosphate + ADP + Phosphate + H+ in the cytosol. Adenosylcobinamide-Phosphate Synthase (EC 6.3.1.10), encoded by lacy:A4V08_33995 or thv:ADU37_CDS17790.
- GTP + Adenosyl cobinamide ⇌ GDP + H+ + Adenosyl cobinamide phosphate in the cytosol. rxn04413 (EC 2.7.1.156), encoded by lacy:A4V08_33980 or lacy:A4V08_33990.
- GTP + Adenosyl cobinamide phosphate ⇌ Adenosylcobinamide-GDP + PPi in the cytosol. Adenosyl cobinamide phosphate guanyltransferase (EC 2.7.7.62), encoded by lacy:A4V08_33980 or lacy:A4V08_33990.
- alpha-Ribazole + Adenosylcobinamide-GDP ⇌ H+ + GMP + Calomide in the cytosol. Cobs (EC 2.7.8.26), encoded by lacy:A4V08_33985.
- Cbl + ATP ⇌ Calomide + Triphosphate in the cytosol. Atp:Cob(I)Alamin Co-Beta-Adenosyltransferase (EC 2.5.1.17), encoded by lacy:A4V08_06795 or tto:Thethe_02117 or lacy:A4V08_34245.
- Cobinamide + ATP ⇌ Triphosphate + Adenosyl cobinamide in the cytosol. ATP:cobinamide Cobeta-adenosyltransferase (EC 2.5.1.17), encoded by lacy:A4V08_06795 or tto:Thethe_02117 or lacy:A4V08_34245.
- Cob(I)yrinate diamide + ATP ⇌ Adenosyl cobyrinate diamide + Triphosphate in the cytosol. ATP:cob(I)yrinic acid-a,c-diamide Cobeta-adenosyltransferase (EC 2.5.1.17), encoded by lacy:A4V08_06795 or tto:Thethe_02117 or lacy:A4V08_34245.
- 1-Aminopropan-2-ol + ATP + Adenosylcobyric acid ⇌ Adenosyl cobinamide + ADP + Phosphate + H+ in the cytosol. adenosylcobyric acid:(R)-1-aminopropan-2-ol ligase (ADP-forming) (EC 6.3.1.10), encoded by lacy:A4V08_33995 or thv:ADU37_CDS17790.
- Adenosyl cobinamide + ATP ⇌ Adenosyl cobinamide phosphate + ADP + H+ in the cytosol. Adenosyl cobinamide kinase (EC 2.7.1.156), encoded by lacy:A4V08_33980 or lacy:A4V08_33990.
- H2O + ATP + Co2+ + Hydrogenobyrinate diamide ⇌ ADP + Phosphate + 5 H+ + Cob(II)yrinate diamide in the cytosol. Hydrogenobyrinic-Acid-A,C-Diamide:Cobalt Cobalt-Ligase (Adp-Forming) (EC 6.6.1.2), encoded by aja:AJAP_07400 or arl:AFL94_01710.
- Mg + Protoporphyrin + H2O + ATP ⇌ Mg-protoporphyrin IX + ADP + Phosphate + 3 H+ in the cytosol. Magnesium-protoporphyrin IX chelatase (EC 6.6.1.1), encoded by mass:CR152_27465.
- Precorrin 6B + 2 S-Adenosyl-L-methionine ⇌ Precorrin 8 + CO2 + 2 S-Adenosyl-homocysteine + 2 H+ in the cytosol. S-Adenosyl-L-Methionine:1-Precorrin-6Y C5,15-Methyltransferase (C-12-Decarboxylating) (EC 2.1.1.132), encoded by lacy:A4V08_33965.
- Cobalt-precorrin 5B + S-Adenosyl-L-methionine ⇌ Cobalt-precorrin 6 + S-Adenosyl-homocysteine + H+ in the cytosol. S-Adenosyl-L-Methionine:Cobalt-Precorrin-5B (C1)-Methyltransferase (EC 2.1.1.195), encoded by lacy:A4V08_33950 or fpr:FP2_02770 or fpa:FPR_29210 or fpra:CG447_11805 or pth:PTH_0951.
- 2 S-Adenosyl-L-methionine + UroporphyrinogenIII ⇌ Precorrin 2 + 2 S-Adenosyl-homocysteine + H+ in the cytosol. Uroporphyrinogen Methyltransferase (EC 2.1.1.107), encoded by lacy:A4V08_00860.
- S-Adenosyl-L-methionine + Precorrin 2 ⇌ Precorrin 3A + S-Adenosyl-homocysteine + H+ in the cytosol. S-Adenosyl-L-methionine:precorrin-4 C20-methyltransferase (EC 2.1.1.130), encoded by lacy:A4V08_28835.
- S-Adenosyl-L-methionine + Cobalt-precorrin 2 ⇌ Cobalt-factor III + S-Adenosyl-homocysteine + H+ in the cytosol. S-adenosyl-L-methionine:cobalt-factor-II C20-methyltransferase (EC 2.1.1.151), encoded by lacy:A4V08_28835.
- Precorrin 3B + S-Adenosyl-L-methionine ⇌ Precorrin 4 + S-Adenosyl-homocysteine + 2 H+ in the cytosol. S-Adenosyl-L-methionine:precorrin-3B C17-methyltransferase (EC 2.1.1.131), encoded by fva:FV113G1_14560.
- Cobalt-precorrin 3 + S-Adenosyl-L-methionine ⇌ Cobalt-precorrin 4 + S-Adenosyl-homocysteine + H+ in the cytosol. precorrin-3B C17-methyltransferase (EC 2.1.1.131), encoded by fva:FV113G1_14560.
- S-Adenosyl-L-methionine + Precorrin 4 ⇌ Precorrin 5 + S-Adenosyl-homocysteine + H+ in the cytosol. S-adenosyl-L-methionine:precorrin-4 C11 methyltransferase (EC 2.1.1.133), encoded by lacy:A4V08_33955.
- S-Adenosyl-L-methionine + Cobalt-precorrin 4 ⇌ Cobalt-precorrin 5 + S-Adenosyl-homocysteine in the cytosol. Precorrin-4 C11-Methyltransferase (EC 2.1.1.133), encoded by lacy:A4V08_33955.
- H2O + Cobalt-precorrin 5 ⇌ H+ + Acetaldehyde + Cobalt-precorrin 5B in the cytosol. Cobalt-Precorrin5A Hydrolase (EC 3.7.1.12), encoded by lacy:A4V08_33945.
- NAD + Precorrin 2 ⇌ NADH + 2 H+ + Sirohydrochlorin in the cytosol. S-Adenosyl-L-methionine:uroporphyrin-III C-methyltransferase (EC 1.3.1.76), encoded by lacy:A4V08_00870.
- Co2+ + Sirohydrochlorin ⇌ Cobalt-precorrin 2 + 2 H+ in the cytosol. Anaerobic Cobalt Chelatase (EC 4.99.1.3), encoded by kal:KALB_1452 or pxv:FXF36_14225 or lacy:A4V08_28760 or lgo:JCM16774_2166.
- Sirohydrochlorin + Fe2+ ⇌ Siroheme + 2 H+ in the cytosol. Sirohydrochlorin Ferrochelatase (EC 4.99.1.4), encoded by lacy:A4V08_00870.
- NADPH + 2 H+ + Cobalt-precorrin 6 ⇌ Cobalt-precorrin 6B + NADP in the cytosol. precorrin-6A reductase (EC 1.3.1.54), encoded by lacy:A4V08_33960.
- Precorrin 8 + 3 H+ ⇌ Hydrogenobyrinate in the cytosol. Precorrin 8X 11,12-methylmutase (EC 5.4.1.2, 5.4.99.61), encoded by lacy:A4V08_34010.
- 4 Fe2+ + O2 + 4 H+ ⇌ 4 fe3 + 2 H2O in the cytosol. Ferroxidase, Iron Ii:Oxygen Oxidoreductase (EC 1.16.3.1), encoded by cbol:CGC65_22050 or bsol:FSW04_14200.
- UroporphyrinogenI + 4 H+ → CoproporphyrinogenI + 4 CO2 in the cytosol. RXN-10642 (EC 4.1.1.37), encoded by lacy:A4V08_07715.
- NADP + Precorrin 6B ⇌ Precorrin 6A + NADPH + H+ in the cytosol. precorrin-6Y:NADP+ oxidoreductase (EC 1.3.1.54), encoded by lacy:A4V08_33960.
- 4 Porphobilinogen + H2O → 4 NH3 + Hydroxymethylbilane in the cytosol. (4-[2-carboxyethyl]-3-[carboxymethyl]pyrrol-2-yl)methyltransferase (hydrolysing) (EC 2.5.1.61, 4.3.1.8), encoded by lacy:A4V08_00865.
- Hydroxymethylbilane ⇌ UroporphyrinogenIII + H2O in the cytosol. Hydroxymethylbilane hydro-lyase(cyclizing) (EC 4.2.1.75), encoded by lacy:A4V08_00860.
- 4 H+ + UroporphyrinogenIII → CoproporphyrinogenIII + 4 CO2 in the cytosol. Uroporphyrinogen Iii Decarboxylase (EC 4.1.1.37), encoded by lacy:A4V08_07715.
- 2 S-Adenosyl-L-methionine + CoproporphyrinogenIII ⇌ ProtoporphyrinogenIX + 2 5'-Deoxyadenosine + 2 CO2 + 2 L-Methionine in the cytosol. Coproporphyrinogen-Iii:S-Adenosyl-L-Methionine Oxidoreductase(Decarboxylating) (EC 1.3.98.3, 1.3.99.22), encoded by aft:BBF96_06640 or csh:Closa_0877 or blh:BaLi_c28240.
- L-Threonine phosphate + H+ → CO2 + (R)-1-Aminopropan-2-yl phosphate in the cytosol. L-threonine-O-3-phosphate carboxy-lyase (EC 4.1.1.81), encoded by lacy:A4V08_34000.
- Dimethylbenzimidazole + Nicotinate ribonucleotide ⇌ H+ + Niacin + alpha-Ribazole 5'-phosphate in the cytosol. CobT (EC 2.4.2.21), encoded by lacy:A4V08_33975 or bpsa:BBU_1201.
- alpha-Ribazole 5'-phosphate + H2O → alpha-Ribazole + Phosphate in the cytosol. alpha-ribazole 5-phosphate phosphatase (EC 3.1.3.73), encoded by thep:DYI95_010310.